bin_001 (David-Lee86/min-com-choc): peptidoglycan maturation (meso-diaminopimelate containing)
Organism: an organism or community that the file does not name
12 reactions and 8 genes.

reaction | equation | compartment | EC | gene rule | PMID
RXN-16691 | a nascent peptidoglycan with (L-alanyl-γ-D-glutamyl-meso-2,6-diaminopimeloyl-glycine) tetrapeptide → a mature peptidoglycan with (L-alanyl-γ-D-glutamyl-meso-2,6-diaminopimeloyl-glycine) tetrapeptide + H+ + di-trans,octa-cis-undecaprenyl diphosphate | cytosol | - | - | -
RXN-16660 | a nascent peptidoglycan with (L-alanyl-γ-D-glutamyl-meso-2,6-diaminopimeloyl-D-alanine) tetrapeptide + a peptidoglycan internal segment with (L-alanyl-γ-D-glutamyl-meso-2,6-diaminopimeloyl-D-alanine) tetrapeptide → a nascent peptidoglycan with L,D cross links (meso-diaminopimelate containing) + D-alanine | cytosol | - | - | -
RXN-16690 | a nascent peptidoglycan with L,D cross links (meso-diaminopimelate containing) → a mature peptidoglycan with L,D cross-links (meso-diaminopimelate containing) + di-trans,octa-cis-undecaprenyl diphosphate + H+ | cytosol | - | - | -
RXN-16685 | a nascent peptidoglycan with (L-alanyl-γ-D-glutamyl-meso-2,6-diaminopimeloyl-D-alanyl-D-alanine) pentapeptide → a mature peptidoglycan with (L-alanyl-γ-D-glutamyl-meso-2,6-diaminopimeloyl-D-alanyl-D-alanine) pentapeptide + di-trans,octa-cis-undecaprenyl diphosphate + H+ | cytosol | - | - | -
RXN-16664 | a nascent peptidoglycan with (L-alanyl-γ-D-glutamyl-meso-2,6-diaminopimeloyl-D-alanine) tetrapeptide + H2O → a nascent peptidoglycan with (L-alanyl-γ-D-glutamyl-meso-2,6-diaminopimelate) tripeptide + D-alanine | cytosol | - | - | -
RXN-16688 | a nascent peptidoglycan with (L-alanyl-γ-D-glutamyl-meso-2,6-diaminopimelate) tripeptide → a mature peptidoglycan with (L-alanyl-γ-D-glutamyl-meso-2,6-diaminopimelate) tripeptide + di-trans,octa-cis-undecaprenyl diphosphate + H+ | cytosol | - | - | -
RXN-16665 | a nascent peptidoglycan with (L-alanyl-γ-D-glutamyl-meso-2,6-diaminopimeloyl-D-alanine) tetrapeptide + glycine → a nascent peptidoglycan with (L-alanyl-γ-D-glutamyl-meso-2,6-diaminopimeloyl-glycine) tetrapeptide + D-alanine | cytosol | - | - | -
RXN-16689 | a nascent peptidoglycan with D,D cross-links (meso-diaminopimelate containing) → a mature peptidoglycan with D,D cross-links (meso-diaminopimelate containing) + di-trans,octa-cis-undecaprenyl diphosphate + H+ | cytosol | - | - | -
RXN-16687 | a nascent peptidoglycan with (L-alanyl-γ-D-glutamyl-meso-2,6-diaminopimeloyl-D-alanine) tetrapeptide → a mature peptidoglycan (with L-alanyl-γ-D-glutamyl-meso-2,6-diaminopimeloyl-D-alanine tetrapeptide) + di-trans,octa-cis-undecaprenyl diphosphate + H+ | cytosol | - | - | -
peptidoglycan transpeptidase (Gram-negative bacteria) | a peptidoglycan internal segment with (L-alanyl-γ-D-glutamyl-meso-2,6-diaminopimeloyl-D-alanine) tetrapeptide + a nascent peptidoglycan with (L-alanyl-γ-D-glutamyl-meso-2,6-diaminopimeloyl-D-alanyl-D-alanine) pentapeptide → a nascent peptidoglycan with D,D cross-links (meso-diaminopimelate containing) + D-alanine | cytosol | - | (bin_001_contig6_27587_28378_-) or (bin_001_contig6_28390_28572_-) or (bin_001_contig8_364514_364891_+) or (bin_001_contig8_364882_366525_+) or (bin_001_contig4_116175_118106_-) or (bin_001_contig6_25782_27686_-) or (bin_001_contig8_214722_215951_-) or (bin_001_contig9_119257_120507_+) | -
RXN-16649 | a nascent peptidoglycan with (L-alanyl-γ-D-glutamyl-meso-2,6-diaminopimeloyl-D-alanyl-D-alanine) pentapeptide + H2O → a nascent peptidoglycan with (L-alanyl-γ-D-glutamyl-meso-2,6-diaminopimeloyl-D-alanine) tetrapeptide + D-alanine | cytosol | - | (bin_001_contig6_27587_28378_-) or (bin_001_contig6_28390_28572_-) or (bin_001_contig8_364514_364891_+) or (bin_001_contig8_364882_366525_+) or (bin_001_contig4_116175_118106_-) or (bin_001_contig6_25782_27686_-) or (bin_001_contig8_214722_215951_-) or (bin_001_contig9_119257_120507_+) | -
RXN-16650 | a nascent peptidoglycan with (L-alanyl-γ-D-glutamyl-meso-2,6-diaminopimeloyl-D-alanyl-D-alanine) pentapeptide + β-D-GlcNAc-(1→4)-Mur2Ac(oyl-L-Ala-γ-D-Glu-DAP-D-Ala-D-Ala)-PP-Und → a nascent peptidoglycan with (L-alanyl-γ-D-glutamyl-meso-2,6-diaminopimeloyl-D-alanyl-D-alanine) pentapeptide + di-trans,octa-cis-undecaprenyl diphosphate | cytosol | - | (bin_001_contig6_27587_28378_-) or (bin_001_contig6_28390_28572_-) or (bin_001_contig6_25782_27686_-) | -